Monobactam biosynthesis in an organism or community that the file does not name
Subsystem of model_r7 (LabFisUFV/lista-GEM), a genome-scale metabolic model of an organism or community that the file does not name. It holds 3 reactions and 4 genes.
The model file names no subsystems; reactions are grouped by the subsystem or pathway that their identifiers have in BiGG, VMH, KEGG or MetaCyc, so a group may be only a fragment of its pathway.

- ATP + L-aspartate → 4-phospho-L-aspartate + ADP in the cytoplasm. aspartate kinase (EC 2.7.2.4), encoded by ODQ76338.1. Included by getModelFromHomology
- 4-phospho-L-aspartate + H+ + NADPH → L-aspartate 4-semialdehyde + NADP(+) + phosphate in the cytoplasm. aspartate-semialdehyde dehydrogenase (EC 1.2.1.11), encoded by ODQ72485.1. Included by getModelFromHomology
- ATP + H+ + sulphate → 5'-adenylyl sulfate + diphosphate in the cytoplasm. sulfate adenylyltransferase (EC 2.7.7.4), encoded by ODQ75936.1 or ODQ75937.1. Included by getModelFromHomology

Genes: ODQ76338.1, ODQ72485.1, ODQ75936.1, ODQ75937.1